Organism: Bos taurus
Category: Metabolite Pathway / Metabolic
Propagated by homology from SMP0032766

Summary
A triglyceride (TG, triacylglycerol, TAG, or triacylglyceride) is an ester derived from glycerol and three fatty acids. Triglycerides are the main constituents of body fat in humans and other animals, as well as vegetable fat. They are also present in the blood to enable the bidirectional transference of adipose fat and blood glucose from the liver, and are a major component of human skin oils. (Wikipedia) De novo biosynthesis of triglycerides is also known as the phosphatidic acid pathway, and it is mainly associated with the liver and adipose tissue. All membrane-localized enzymes are coloured dark green in the image. First, dihydroxyacetone phosphate (or glycerone phosphate) from glycolysis is used by the cytosolic enzyme glycerol-3-phosphate dehydrogenase [NAD(+)] to synthesize sn-glycerol 3-phosphate. Second, the mitochondrial outer membrane enzyme glycerol-3-phosphate acyltransferase esterifies an acyl-group to the sn-1 position of sn-glycerol 3-phosphate to form 1-acyl-sn-glycerol 3-phosphate (lysophosphatidic acid or LPA). The next three steps are localized to the endoplasmic reticulum membrane. The enzyme 1-acyl-sn-glycerol-3-phosphate acyltransferase converts LPA into phosphatidic acid (1,2-diacyl-sn-glycerol 3-phosphate) by esterifying an acyl-group to the sn-2 position of the glycerol backbone. Next, magnesium-dependent phosphatidate phosphatase catalyzes the conversion of phosphatidic acid into diacylglycerol. Last, the enzyme diacylglycerol O-acyltransferase synthesizes triacylglycerol from diacylglycerol and a fatty acyl-CoA.

Proteins
Glycerol-3-phosphate dehydrogenase [NAD(+)], cytoplasmic (GPD1, Q5EA88)

Metabolites
Coenzyme A; DG(16:0/20:2(11Z,14Z)/0:0); Dihydroxyacetone phosphate; Eicosadienoyl-CoA; Glycerol 3-phosphate; Hydrogen Ion; LysoPA(16:0/0:0); NAD; NADH; PA(16:0/20:2(11Z,14Z)); Phosphate; Stearidonoyl-CoA; TG(16:0/20:2(11Z,14Z)/18:4(6Z,9Z,12Z,15Z)); Water

Reactions among these elements
1. Dihydroxyacetone phosphate + NADH => Glycerol 3-phosphate + NAD; catalyst: Glycerol-3-phosphate dehydrogenase [NAD(+)], cytoplasmic (GPD1)
2. LysoPA(16:0/0:0) + Eicosadienoyl-CoA => Coenzyme A + PA(16:0/20:2(11Z,14Z)); catalyst: 1-Acyl-sn-glycerol-3-phosphate acyltransferase (AGPAT1)
3. PA(16:0/20:2(11Z,14Z)) + Water => DG(16:0/20:2(11Z,14Z)/0:0) + Phosphate; catalyst: Phosphatidate phosphatase
4. DG(16:0/20:2(11Z,14Z)/0:0) + Stearidonoyl-CoA => TG(16:0/20:2(11Z,14Z)/18:4(6Z,9Z,12Z,15Z)) + Coenzyme A; catalyst: Diacylglycerol O-acyltransferase

References
PMID 16305752, PMID 16276094, PMID 11860120, PMID 19393038, PMID 11827942, PMID 12077321

Pathway: De Novo Triacylglycerol Biosynthesis TG(16:0/20:2(11Z,14Z)/18:4(6Z,9Z,12Z,15Z)) (SMP0159263, PW160932)